Thiamine metabolism in Helicobacter pylori Shi169
Subsystem of Path2Models BMID000000142527, a genome-scale metabolic model of Helicobacter pylori Shi169. It holds 6 reactions and 4 genes.
The model assigns no subsystems; reactions are grouped by the KEGG pathway of their KEGG reaction, so a group may be only a fragment of its pathway. Arrows are two-way because the pipeline did not curate directions.

reaction | equation | compartment | EC | gene rule | PMID
MNXR55955_i: ATP:thiamine-diphosphate phosphotransferase | Thiamin triphosphate + ADP <-> ATP + Thiamine diphosphate | intracellular | 2.7.4.15, 2.7.6.2 | HPSH169_06410 | -
MNXR59170_i: ATP:thiamine diphosphotransferase | H(+) + AMP + Thiamine diphosphate <-> ATP + Thiamine | intracellular | 2.7.6.2 | HPSH169_06410 | -
MNXR59331_i: Thiamin hydrolase | H2O + Thiamine <-> H(+) + 4-amino-5-hydroxymethyl-2-methylpyrimidine + 5-(2-hydroxyethyl)-4-methylthiazole | intracellular | 3.5.99.2 | HPSH169_06400 | -
MNXR55944_i: Thiamin-triphosphate phosphohydrolase | Thiamin triphosphate + H2O <-> H(+) + Thiamine diphosphate + phosphate | intracellular | 3.6.1.28 | HPSH169_06410 | -
MNXR48815_i: L-cysteine:[ThiI] sulfurtransferase | L-cysteine zwitterion + [Enzyme]-cysteine <-> L-alanine zwitterion + [Enzyme]-S-sulfanylcysteine | intracellular | 2.8.1.7 | HPSH169_01270 | -
MNXR1819_i: 1-Deoxy-D-xylulose-5-phosphate pyruvate-lyase (carboxylating) | H(+) + pyruvate + D-glyceraldehyde 3-phosphate <-> CO(2) + 1-deoxy-D-xylulose 5-phosphate(2-) | intracellular | 2.2.1.7 | HPSH169_01940 | -

Genes: HPSH169_06410, HPSH169_06400, HPSH169_01270, HPSH169_01940